A KEGG organism pathway
Organism: Dermabacter hominis (Prokaryotes > Bacteria > Actinomycetota > Dermabacter)
Derived from the reference map by orthology, which does not show that the pathway is active here.

Reaction sequence 1
(1) alpha-D-Glucose => alpha-D-Glucose 6-phosphate. ATP + alpha-D-Glucose <=> ADP + alpha-D-Glucose 6-phosphate (R01786, EC 2.7.1.2). Catalysed by glucokinase: CYJ49_006785. Alternatively: Polyphosphate + alpha-D-Glucose <=> Polyphosphate + alpha-D-Glucose 6-phosphate (R02189, EC 2.7.1.63). Catalysed by polyphosphate glucokinase: CYJ49_000955.
(2) alpha-D-Glucose 6-phosphate <=> D-Fructose 6-phosphate (R13199, EC 5.3.1.9). Catalysed by glucose-6-phosphate isomerase: pgi (CYJ49_002620).
(3) D-Fructose 6-phosphate => D-Fructose 1,6-bisphosphate. ATP + D-Fructose 6-phosphate <=> ADP + D-Fructose 1,6-bisphosphate (R00756, EC 2.7.1.11). Catalysed by ATP-dependent phosphofructokinase / diphosphate-dependent phosphofructokinase: CYJ49_002625.
(4) D-Fructose 1,6-bisphosphate <=> Glycerone phosphate + D-Glyceraldehyde 3-phosphate (R01068, EC 4.1.2.13). Catalysed by fructose-bisphosphate aldolase, class II: CYJ49_004915, fbaA (CYJ49_007370).
(5) Glycerone phosphate <=> D-Glyceraldehyde 3-phosphate. D-Glyceraldehyde 3-phosphate <=> Glycerone phosphate (R01015, EC 5.3.1.1). Catalysed by triosephosphate isomerase (TIM): tpiA (CYJ49_000480), CYJ49_004910.
(6) D-Glyceraldehyde 3-phosphate <=> 3-Phospho-D-glyceroyl phosphate. D-Glyceraldehyde 3-phosphate + Orthophosphate + NAD+ <=> 3-Phospho-D-glyceroyl phosphate + NADH + H+ (R01061, EC 1.2.1.12). Catalysed by glyceraldehyde 3-phosphate dehydrogenase (phosphorylating): gap (CYJ49_000470).
(7) 3-Phospho-D-glyceroyl phosphate <=> 3-Phospho-D-glycerate. ATP + 3-Phospho-D-glycerate <=> ADP + 3-Phospho-D-glyceroyl phosphate (R01512, EC 2.7.2.3). Catalysed by phosphoglycerate kinase: CYJ49_000475.
(8) 3-Phospho-D-glycerate <=> 2-Phospho-D-glycerate. 2-Phospho-D-glycerate <=> 3-Phospho-D-glycerate (R01518, EC 5.4.2.11). Catalysed by 2,3-bisphosphoglycerate-dependent phosphoglycerate mutase: CYJ49_003895.
(9) 2-Phospho-D-glycerate <=> Phosphoenolpyruvate. 2-Phospho-D-glycerate <=> Phosphoenolpyruvate + H2O (R00658, EC 4.2.1.11). Catalysed by enolase 1/2/3: eno (CYJ49_001575).
(10) Phosphoenolpyruvate => Pyruvate. ATP + Pyruvate <=> ADP + Phosphoenolpyruvate (R00200, EC 2.7.1.40). Catalysed by pyruvate kinase: pyk (CYJ49_000365).

Reaction sequence 2
(1) D-Fructose 6-phosphate + D-Glyceraldehyde 3-phosphate <=> D-Erythrose 4-phosphate + D-Xylulose 5-phosphate (R01067, EC 2.2.1.1). Catalysed by transketolase: tkt (CYJ49_000510).
(2) D-Erythrose 4-phosphate + D-Fructose 6-phosphate <=> Sedoheptulose 7-phosphate + D-Glyceraldehyde 3-phosphate. Sedoheptulose 7-phosphate + D-Glyceraldehyde 3-phosphate <=> D-Erythrose 4-phosphate + D-Fructose 6-phosphate (R08575, EC 2.2.1.2). Catalysed by transaldolase: tal (CYJ49_000505).
(3) Sedoheptulose 7-phosphate + D-Glyceraldehyde 3-phosphate <=> D-Ribose 5-phosphate + D-Xylulose 5-phosphate (R01641, EC 2.2.1.1). Catalysed by transketolase: tkt.
(4) D-Xylulose 5-phosphate <=> D-Ribulose 5-phosphate. D-Ribulose 5-phosphate <=> D-Xylulose 5-phosphate (R01529, EC 5.1.3.1). Catalysed by ribulose-phosphate 3-epimerase: rpe (CYJ49_000735).
(5) D-Ribulose 5-phosphate <=> D-Ribose 5-phosphate. D-Ribose 5-phosphate <=> D-Ribulose 5-phosphate (R01056, EC 5.3.1.6). Catalysed by ribose 5-phosphate isomerase B: CYJ49_002265.

Reaction sequence 3
(1) Oxaloacetate + Acetyl-CoA <=> Citrate. Citrate + CoA <=> Acetyl-CoA + H2O + Oxaloacetate (R00351, EC 2.3.3.1). Catalysed by citrate synthase: CYJ49_002565.
(2) Citrate => Isocitrate. Citrate <=> cis-Aconitate + H2O (R01325, EC 4.2.1.3). Catalysed by aconitate hydratase A / 2-methylisocitrate dehydratase: acnA (CYJ49_000200). Then: Isocitrate <=> cis-Aconitate + H2O (R01900, EC 4.2.1.3). Catalysed by aconitate hydratase A / 2-methylisocitrate dehydratase: acnA. Alternatively: Citrate <=> Isocitrate (R01324, EC 4.2.1.3). Catalysed by aconitate hydratase A / 2-methylisocitrate dehydratase: acnA.
(3) Isocitrate => 2-Oxoglutarate. Isocitrate + NADP+ <=> Oxalosuccinate + NADPH + H+ (R01899, EC 1.1.1.42). Catalysed by isocitrate dehydrogenase: CYJ49_002635. Then: Oxalosuccinate <=> 2-Oxoglutarate + CO2 (R00268, EC 1.1.1.42). Catalysed by isocitrate dehydrogenase: CYJ49_002635. Alternatively: Isocitrate + NADP+ <=> 2-Oxoglutarate + CO2 + NADPH + H+ (R00267, EC 1.1.1.42). Catalysed by isocitrate dehydrogenase: CYJ49_002635.

Reaction sequence 4
(1) Acetyl-CoA <=> Acetyl phosphate. Acetyl-CoA + Orthophosphate <=> CoA + Acetyl phosphate (R00230, EC 2.3.1.8). Catalysed by phosphate acetyltransferase: pta (CYJ49_003980).
(2) Acetyl phosphate <=> Acetate. ATP + Acetate <=> ADP + Acetyl phosphate (R00315, EC 2.7.2.1). Catalysed by acetate kinase: CYJ49_003985.

Reaction sequence 5 (genes listed for only part of it)
(1) beta-D-Glucose 6-phosphate => D-Glucono-1,5-lactone 6-phosphate. Reaction R02736 or R10907. No gene is listed for this step.
(2) D-Glucono-1,5-lactone 6-phosphate => 6-Phospho-D-gluconate. Reaction R02035. No gene is listed for this step.
(3) 6-Phospho-D-gluconate => D-Ribulose 5-phosphate. 6-Phospho-D-gluconate + NADP+ <=> D-Ribulose 5-phosphate + CO2 + NADPH + H+ (R01528, EC 1.1.1.44). Catalysed by 6-phosphogluconate dehydrogenase: gndA (CYJ49_004335). Alternatively: 6-Phospho-D-gluconate + NAD+ <=> D-Ribulose 5-phosphate + CO2 + NADH + H+ (R10221, EC 1.1.1.343). Catalysed by 6-phosphogluconate dehydrogenase: gndA.
(4) D-Ribulose 5-phosphate <=> D-Xylulose 5-phosphate. Reaction R01529 (rpe), as in step 4 of reaction sequence 2.
(5) From the product of step 3: D-Ribulose 5-phosphate <=> D-Ribose 5-phosphate. Reaction R01056 (CYJ49_002265), as in step 5 of reaction sequence 2.
(6) D-Ribose 5-phosphate + D-Xylulose 5-phosphate <=> Sedoheptulose 7-phosphate + D-Glyceraldehyde 3-phosphate. Reaction R01641 (tkt), as in step 3 of reaction sequence 2.
(7) Sedoheptulose 7-phosphate + D-Glyceraldehyde 3-phosphate <=> D-Erythrose 4-phosphate + D-Fructose 6-phosphate. Reaction R08575 (tal), as in step 2 of reaction sequence 2.
(8) D-Erythrose 4-phosphate + D-Xylulose 5-phosphate <=> D-Fructose 6-phosphate + D-Glyceraldehyde 3-phosphate. Reaction R01067 (tkt), as in step 1 of reaction sequence 2.
(9) D-Fructose 6-phosphate <=> alpha-D-Glucose 6-phosphate. Reaction R13199 (pgi), as in step 2 of reaction sequence 1.
(10) alpha-D-Glucose 6-phosphate <=> beta-D-Glucose 6-phosphate (R02739, EC 5.3.1.9). Catalysed by glucose-6-phosphate isomerase: pgi.

Reaction sequence 6 (genes listed for only part of it)
(1) Acetyl-CoA + Oxaloacetate <=> Citrate. Reaction R00351 (CYJ49_002565), as in step 1 of reaction sequence 3.
(2) Citrate => Isocitrate. Reaction R01325 (acnA), as in step 2 of reaction sequence 3. Then: Reaction R01900 (acnA), as in step 2 of reaction sequence 3. Alternatively: Reaction R01324 (acnA), as in step 2 of reaction sequence 3.
(3) Isocitrate => 2-Oxoglutarate. Reaction R01899 (CYJ49_002635), as in step 3 of reaction sequence 3. Then: Reaction R00268 (CYJ49_002635), as in step 3 of reaction sequence 3. Alternatively: Reaction R00267 (CYJ49_002635), as in step 3 of reaction sequence 3.
(4) 2-Oxoglutarate + Enzyme N6-(lipoyl)lysine => [Dihydrolipoyllysine-residue succinyltransferase] S-succinyldihydrolipoyllysine. 2-Oxoglutarate + Thiamin diphosphate <=> 3-Carboxy-1-hydroxypropyl-ThPP + CO2 (R00621, EC 1.2.4.2). Catalysed by multifunctional 2-oxoglutarate metabolism enzyme: CYJ49_009615. Then: 3-Carboxy-1-hydroxypropyl-ThPP + Enzyme N6-(lipoyl)lysine <=> [Dihydrolipoyllysine-residue succinyltransferase] S-succinyldihydrolipoyllysine + Thiamin diphosphate (R03316, EC 1.2.4.2). Catalysed by multifunctional 2-oxoglutarate metabolism enzyme: CYJ49_009615. Alternatively: 2-Oxoglutarate + Enzyme N6-(lipoyl)lysine <=> [Dihydrolipoyllysine-residue succinyltransferase] S-succinyldihydrolipoyllysine + CO2 (R01700, EC 1.2.4.2). Catalysed by multifunctional 2-oxoglutarate metabolism enzyme: CYJ49_009615.
(5) [Dihydrolipoyllysine-residue succinyltransferase] S-succinyldihydrolipoyllysine => Succinyl-CoA + Enzyme N6-(dihydrolipoyl)lysine. Succinyl-CoA + Enzyme N6-(dihydrolipoyl)lysine <=> CoA + [Dihydrolipoyllysine-residue succinyltransferase] S-succinyldihydrolipoyllysine (R02570, EC 2.3.1.61). Catalysed by multifunctional 2-oxoglutarate metabolism enzyme: CYJ49_009615.
(6) Enzyme N6-(dihydrolipoyl)lysine => Enzyme N6-(lipoyl)lysine. Enzyme N6-(dihydrolipoyl)lysine + NAD+ <=> Enzyme N6-(lipoyl)lysine + NADH + H+ (R07618, EC 1.8.1.4). Catalysed by dihydrolipoyl dehydrogenase: lpdA (CYJ49_000885).
(7) Succinyl-CoA <=> Succinate. ATP + Succinate + CoA <=> ADP + Orthophosphate + Succinyl-CoA (R00405, EC 6.2.1.5). Catalysed by succinyl-CoA synthetase alpha subunit: sucD (CYJ49_003790); succinyl-CoA synthetase beta subunit: sucC (CYJ49_003795).
(8) Succinate <=> Fumarate. Reaction R02164. No gene is listed for this step.
(9) Fumarate <=> (S)-Malate. (S)-Malate <=> Fumarate + H2O (R01082, EC 4.2.1.2). Catalysed by fumarate hydratase, class II: CYJ49_003030.
(10) (S)-Malate => Oxaloacetate. (S)-Malate + Quinone <=> Oxaloacetate + Hydroquinone (R00361, EC 1.1.5.4). Catalysed by malate dehydrogenase (quinone): mqo (CYJ49_001760).

Reaction sequence 7 (genes listed for only part of it)
(1) Glycine + Lipoylprotein <=> [Protein]-S8-aminomethyldihydrolipoyllysine + CO2 (R03425, EC 1.4.4.2). Catalysed by glycine cleavage system P protein (glycine dehydrogenase): gcvP (CYJ49_002000).
(2) [Protein]-S8-aminomethyldihydrolipoyllysine + Tetrahydrofolate => Dihydrolipoylprotein + 5,10-Methylenetetrahydrofolate + Ammonia. Reaction R04125. No gene is listed for this step.
(3) Dihydrolipoylprotein => Lipoylprotein. Dihydrolipoylprotein + NAD+ <=> Lipoylprotein + NADH + H+ (R03815, EC 1.8.1.4). Catalysed by dihydrolipoyl dehydrogenase: lpdA.
(4) From the substrate of step 2: Glycine + Tetrahydrofolate => Ammonia + 5,10-Methylenetetrahydrofolate. Glycine + Tetrahydrofolate + NAD+ <=> 5,10-Methylenetetrahydrofolate + Ammonia + CO2 + NADH + H+ (R01221, EC 1.4.1.27). Catalysed by glycine cleavage system P protein (glycine dehydrogenase): gcvP; dihydrolipoyl dehydrogenase: lpdA; glycine cleavage system H protein: gcvH (CYJ49_002005).

Reaction sequence 8 (genes listed for only part of it)
(1) Phosphoenolpyruvate => Oxaloacetate. Orthophosphate + Oxaloacetate <=> H2O + Phosphoenolpyruvate + CO2 (R00345, EC 4.1.1.31). Catalysed by phosphoenolpyruvate carboxylase: ppc (CYJ49_006925).
(2) Oxaloacetate <=> (S)-Malate. Reaction R00343. No gene is listed for this step.
(3) (S)-Malate <=> Pyruvate + CO2. Reaction R00216. No gene is listed for this step.
(4) Pyruvate => Phosphoenolpyruvate. ATP + Pyruvate + Orthophosphate <=> AMP + Phosphoenolpyruvate + Diphosphate (R00206, EC 2.7.9.1). Catalysed by pyruvate, orthophosphate dikinase: ppdK (CYJ49_007470).

Further reactions
Propanoyl-CoA => (S)-Methylmalonyl-CoA. ATP + Propanoyl-CoA + HCO3- <=> ADP + Orthophosphate + (S)-Methylmalonyl-CoA (R01859, EC 6.4.1.3). Catalysed by propionyl-CoA/long-chain acyl-CoA carboxylase carboxyl transferase subunit: CYJ49_009010.
D-Erythrose 4-phosphate + Glycerone phosphate => Sedoheptulose 1,7-bisphosphate. Sedoheptulose 1,7-bisphosphate <=> Glycerone phosphate + D-Erythrose 4-phosphate (R01829, EC 4.1.2.13). Catalysed by fructose-bisphosphate aldolase, class II: CYJ49_004915, fbaA.
Hydrogen peroxide => Oxygen. 2 Hydrogen peroxide <=> Oxygen + 2 H2O (R00009, EC 1.11.1.6). Catalysed by catalase: CYJ49_007715.
Glycine => L-Serine. 5,10-Methylenetetrahydrofolate + Glycine + H2O <=> Tetrahydrofolate + L-Serine (R00945, EC 2.1.2.1). Catalysed by glycine hydroxymethyltransferase: glyA (CYJ49_008910).
(S)-Malate <=> Pyruvate. (S)-Malate + NAD+ <=> Pyruvate + CO2 + NADH + H+ (R00214, EC 1.1.1.38). Catalysed by malate dehydrogenase (oxaloacetate-decarboxylating): CYJ49_009340.
Formate + Tetrahydrofolate => 10-Formyltetrahydrofolate. Tetrahydrofolate + Formate + ATP <=> ADP + Orthophosphate + 10-Formyltetrahydrofolate (R00943, EC 6.3.4.3). Catalysed by formate--tetrahydrofolate ligase: CYJ49_007630.
10-Formyltetrahydrofolate => 5,10-Methenyltetrahydrofolate. 5,10-Methenyltetrahydrofolate + H2O <=> 10-Formyltetrahydrofolate + H+ (R01655, EC 3.5.4.9). Catalysed by methylenetetrahydrofolate dehydrogenase (NADP+) / methenyltetrahydrofolate cyclohydrolase: CYJ49_008915.
5,10-Methenyltetrahydrofolate => 5,10-Methylenetetrahydrofolate. 5,10-Methylenetetrahydrofolate + NADP+ <=> 5,10-Methenyltetrahydrofolate + NADPH (R01220, EC 1.5.1.5). Catalysed by methylenetetrahydrofolate dehydrogenase (NADP+) / methenyltetrahydrofolate cyclohydrolase: CYJ49_008915.
Glycerone => Glycerone phosphate. ATP + Glycerone <=> ADP + Glycerone phosphate (R01011, EC 2.7.1.29). Catalysed by triose/dihydroxyacetone kinase / FAD-AMP lyase (cyclizing): CYJ49_005535.
D-Ribose 5-phosphate <=> 5-Phospho-alpha-D-ribose 1-diphosphate. ATP + D-Ribose 5-phosphate <=> AMP + 5-Phospho-alpha-D-ribose 1-diphosphate (R01049, EC 2.7.6.1). Catalysed by ribose-phosphate pyrophosphokinase: CYJ49_001600.
(Z)-But-2-ene-1,2,3-tricarboxylate <=> (2S,3R)-3-Hydroxybutane-1,2,3-tricarboxylate. (2S,3R)-3-Hydroxybutane-1,2,3-tricarboxylate <=> (Z)-But-2-ene-1,2,3-tricarboxylate + H2O (R04425, EC 4.2.1.99). Catalysed by aconitate hydratase A / 2-methylisocitrate dehydratase: acnA.
Pyruvate => Acetyl-CoA. Pyruvate + CoA + NAD+ <=> Acetyl-CoA + CO2 + NADH + H+ (R00209, EC 1.2.1.104). Catalysed by pyruvate dehydrogenase E1 component: aceE (CYJ49_001000); dihydrolipoyl dehydrogenase: lpdA; pyruvate dehydrogenase E2 component (dihydrolipoyllysine-residue acetyltransferase): sucB (CYJ49_000890).
2-Oxoglutarate => Succinyl-CoA. 2-Oxoglutarate + CoA + NAD+ <=> Succinyl-CoA + CO2 + NADH + H+ (R08549, EC 1.2.1.105). Catalysed by dihydrolipoyl dehydrogenase: lpdA; multifunctional 2-oxoglutarate metabolism enzyme: CYJ49_009615.
alpha-D-Glucose 6-phosphate <=> beta-D-Fructose 6-phosphate (R02740, EC 5.3.1.9). Catalysed by glucose-6-phosphate isomerase: pgi.
L-Serine => Ammonia + Pyruvate. L-Serine <=> Pyruvate + Ammonia (R00220, EC 4.3.1.17). Catalysed by L-serine dehydratase: CYJ49_001915.
Formate => CO2. Formate + NAD+ <=> H+ + CO2 + NADH (R00519, EC 1.17.1.9). Catalysed by formate dehydrogenase iron-sulfur subunit: CYJ49_002325.
D-Gluconic acid => 6-Phospho-D-gluconate. ATP + D-Gluconic acid <=> ADP + 6-Phospho-D-gluconate (R01737, EC 2.7.1.12). Catalysed by gluconokinase: CYJ49_002360.
Formamide => Formate + Ammonia. Formamide + H2O <=> Formate + Ammonia (R00524, EC 3.5.1.49). Catalysed by formamidase: CYJ49_003195.
D-Glucono-1,5-lactone => D-Gluconic acid. D-Glucono-1,5-lactone + H2O <=> D-Gluconic acid (R01519, EC 3.1.1.17). Catalysed by gluconolactonase: CYJ49_002375.

The pathway described above: Carbon metabolism - Dermabacter hominis
KEGG pathway dhm01200
Class: Pathway map

Carbon metabolism is the most basic aspect of life. This map presents an overall view of central carbon metabolism, where the number of carbons is shown for each compound denoted by a circle, excluding a cofactor (CoA, CoM, THF, or THMPT) that is replaced by an asterisk. The map contains carbon utilization pathways of glycolysis (map00010), pentose phosphate pathway (map00030), and citrate cycle (map00020), and six known carbon fixation pathways (map00710 and map00720) as well as some pathways of methane metabolism (map00680). The six carbon fixation pathways are: (1) reductive pentose phosphate cycle (Calvin cycle) in plants and cyanobacteria that perform oxygenic photosynthesis, (2) reductive citrate cycle in photosynthetic green sulfur bacteria and some chemolithoautotrophs, (3) 3-hydroxypropionate bi-cycle in photosynthetic green nonsulfur bacteria, two variants of 4-hydroxybutyrate pathways in Crenarchaeota called (4) hydroxypropionate-hydroxybutyrate cycle and (5) dicarboxylate-hydroxybutyrate cycle, and (6) reductive acetyl-CoA pathway in methanogenic bacteria.

Modules complete in this genome
Citrate cycle, first carbon oxidation, oxaloacetate => 2-oxoglutarate (M00010)
Glycolysis, core module involving three-carbon compounds (M00002)
PRPP biosynthesis, ribose-5P => PRPP (M00005)
Glycolysis (Embden-Meyerhof pathway), glucose => pyruvate (M00001)
Pentose phosphate pathway, non-oxidative phase, fructose-6P => ribose-5P (M00007)
Phosphate acetyltransferase-acetate kinase pathway, acetyl-CoA => acetate (M00579)
Pyruvate oxidation, pyruvate => acetyl-CoA (M00307)
